Pathway: Nitrotoluene degradation - Vibrio parahaemolyticus O1:K33 CDC_K4557
KEGG pathway vpk00633
Organism: Vibrio parahaemolyticus O1:K33 CDC_K4557 (Prokaryotes > Bacteria > other Gammaproteobacteria > Vibrio)
Projected from a reference pathway through KEGG orthologs, so not all of it need apply to this organism.
Class: Metabolism > Xenobiotics biodegradation and metabolism

Reactions
Trinitrotoluene => 4-Hydroxylamino-2,6-dinitrotoluene. Trinitrotoluene + 2 NADPH + 2 H+ <=> 4-Hydroxylamino-2,6-dinitrotoluene + 2 NADP+ + H2O (R08014, EC 1.-.-.-). Catalysed by nitroreductase / dihydropteridine reductase: M636_06760; N-ethylmaleimide reductase: M636_03325, M636_01210.
Trinitrotoluene => 4-Hydroxylamino-2,6-dinitrotoluene. Trinitrotoluene + 2 NADH + 2 H+ <=> 4-Hydroxylamino-2,6-dinitrotoluene + 2 NAD+ + H2O (R08017, EC 1.-.-.-). Catalysed by nitroreductase / dihydropteridine reductase: M636_06760; N-ethylmaleimide reductase: M636_03325, M636_01210.
Trinitrotoluene => 2-Hydroxylamino-4,6-dinitrotoluene. Trinitrotoluene + 2 NADH + 2 H+ <=> 2-Hydroxylamino-4,6-dinitrotoluene + 2 NAD+ + H2O (R08042, EC 1.-.-.-). Catalysed by nitroreductase / dihydropteridine reductase: M636_06760; N-ethylmaleimide reductase: M636_03325, M636_01210.

Compounds on the reference map, across all species
4-Cresol; (S)-Methylmalonate semialdehyde; 2,4-Dinitrotoluene; 2,4-Diaminotoluene; Trinitrotoluene; 4-Hydroxylamino-2,6-dinitrotoluene; 2-Hydroxylamino-4,6-dinitrotoluene; 4-Amino-2,6-dinitrotoluene; 2-Amino-4,6-dinitrotoluene; 2,4-Diamino-6-nitrotoluene; 2,6-Diamino-4-nitrotoluene; 2-Amino-4-nitrotoluene; 2,4-Diamino-6-hydroxylaminotoluene; 2,4,6-Triaminotoluene; 2,4,6-Trihydroxytoluene; 2,4-Dihydroxylamino-6-nitrotoluene; 4-Amino-2-hydroxylamino-6-nitrotoluene; 4,4',6,6'-Tetranitro-2,2'-azoxytoluene; 2,4',6,6'-Tetranitro-2',4-azoxytoluene; 2,2',6,6'-Tetranitro-4,4'-azoxytoluene; 2-Amino-5-hydroxyl-4-hydroxylamino-6-nitrotoluene; 4-Acetamido-2-amino-6-nitrotoluene; 4-Methyl-5-nitrocatechol; 2-Hydroxy-5-methylquinone; 2,4,5-Trihydroxytoluene; cis,cis-2,4-Dihydroxy-5-methyl-6-oxo-2,4-hexadienoate; 4-Amino-2-nitrotoluene

Related pathways
Valine, leucine and isoleucine degradation; Toluene degradation
